SRR9220374.asm1 (Gibbons-Lab/2021_microbiome_course_data): Alternate Carbon and Nitrogen source, Amines and Polyamines Metabolism
Organism: an organism or community that the file does not name
11 reactions and 9 genes.
The model file names no subsystems; reactions are grouped by the subsystem or pathway that their identifiers have in BiGG, VMH, KEGG or MetaCyc, so a group may be only a fragment of its pathway.

reaction | equation | compartment | EC | gene rule | PMID
BETALDHy: Betaine-aldehyde dehydrogenase | Betaine aldehyde + H2O + NADP+ -> Glycine betaine + 2 H+ + NADPH | cytosol | 1.2.1.8 | k141_80_172 | -
GBDM: Glycine betaine demethylase | Glycine betaine + H2O + O2 -> N,N-Dimethylglycine + Formaldehyde + Hydrogen peroxide | cytosol | - | k141_47_91 | -
DMGDH2: Dimethylglycine dehydrogenase | N,N-Dimethylglycine + H2O + NAD+ <-> Formaldehyde + H+ + NADH + Sarcosine | cytosol | - | - | -
SARCOX2: Sarcosine oxidase  tetrahydrofolate dependent | O2 + Sarcosine + 5,6,7,8-Tetrahydrofolate -> Glycine + Hydrogen peroxide + 5,10-Methylenetetrahydrofolate | cytosol | - | k141_91_129 | -
CHOLSH: CHOLINE-SULFATASE-RXN | Choline sulfate + H2O -> Choline + H+ + Sulfate | cytosol | 3.1.6.6 | k141_84_49 | -
CREAT: Creatinase | Creatine cytosol + H2O -> Sarcosine + Urea | cytosol | - | k141_78_91 | -
CRNDH: Carnitine 3 dehydrogenase | L-Carnitine + NAD+ -> 3 dehydrocarnitine + H+ + NADH | cytosol | - | - | -
OCOAT4: 3 oxoacid CoA transferase  Succinyl CoA dehydrocarnitine | 3 dehydrocarnitine + Succinyl-CoA -> 3 dehydrocarnitine coenzyme A + Succinate | cytosol | - | k141_42_11 and k141_42_12 | -
GLYBACT1r: Glycine betaine CoA C acetyltransferase | CoA + 3 dehydrocarnitine coenzyme A <-> Acetyl-CoA + Glycine betaine coenzyme A | cytosol | - | k141_78_47 | -
GLYBCOAT: Glycine betaine CoA thioesterase | Glycine betaine coenzyme A + H2O -> CoA + Glycine betaine + H+ | cytosol | - | - | -
GGGABADxr: Gamma glutamyl gamma aminobutyric acid dehydrogenase | Gamma-glutamyl-gamma-butyraldehyde + H2O + NAD+ <-> Gamma-glutamyl-gamma aminobutyric acid + 2 H+ + NADH | cytosol | - | k141_36_50 | -